universe_gramneg (cdanielmachado/carveme): Sterol Biosynthesis
Organism: an organism or community that the file does not name
7 reactions.
The model file names no subsystems; reactions are grouped by the subsystem or pathway that their identifiers have in BiGG, VMH, KEGG or MetaCyc, so a group may be only a fragment of its pathway.

reaction | equation | compartment | EC | gene rule | PMID
Hydroxymethylglutaryl CoA reductase | CoA + R Mevalonate + 2 NADP+ <-> 2 H+ + Hydroxymethylglutaryl CoA + 2 NADPH | cytosol | 1.1.1.34 | - | -
Mevalonate kinase  atp | ATP + R Mevalonate -> R 5 Phosphomevalonate + ADP + H+ | cytosol | 2.7.1.36 | - | -
Phosphomevalonate kinase | R 5 Phosphomevalonate + ATP -> R 5 Diphosphomevalonate + ADP | cytosol | 2.7.4.2 | - | -
Diphosphomevalonate decarboxylase | R 5 Diphosphomevalonate + ATP -> ADP + CO2 + Isopentenyl diphosphate + Phosphate | cytosol | 4.1.1.33 | - | -
Mevalonate kinase  ctp | CTP + R Mevalonate -> R 5 Phosphomevalonate + CDP + H+ | cytosol | 2.7.1.36 | - | -
Mevalonate kinase  gtp | GTP + R Mevalonate -> R 5 Phosphomevalonate + GDP + H+ | cytosol | 2.7.1.36 | - | -
Mevalonate kinase  utp | R Mevalonate + UTP -> R 5 Phosphomevalonate + H+ + UDP | cytosol | 2.7.1.36 | - | -